L-leucine degradation IV (Stickland reaction) in an organism or community that the file does not name
Subsystem of SRR22360819_bin.20 (ParkinsonLab/Chicken_microbiome), a genome-scale metabolic model of an organism or community that the file does not name. It holds 3 reactions and 2 genes.

1. L-Leucine:2-oxoglutarate aminotransferase, EC 2.6.1.42
   2-Oxoglutarate + L-Leucine <-> L-Glutamate + 4MOP  (cytosol)
   Genes: k141_123781_1083_2066 or k141_26570_2346_1345

2. L-Valine:2-oxoglutarate aminotransferase, EC 2.6.1.42
   2-Oxoglutarate + L-Valine <-> L-Glutamate + 3-Methyl-2-oxobutanoate  (cytosol)
   Genes: k141_123781_1083_2066 or k141_26570_2346_1345

3. L-Isoleucine:2-oxoglutarate aminotransferase, EC 2.6.1.42
   2-Oxoglutarate + L-Isoleucine <-> L-Glutamate + 3MOP  (cytosol)
   Genes: k141_123781_1083_2066 or k141_26570_2346_1345

Genes: k141_123781_1083_2066, k141_26570_2346_1345